# Folate transport and metabolism - Bifidobacterium longum subsp. infantis ATCC 15697 (JGI)
KEGG pathway bln04981
Organism: Bifidobacterium longum subsp. infantis ATCC 15697 (JGI) (Prokaryotes > Bacteria > Actinomycetota > Bifidobacterium)
Genes are placed on KEGG's reference pathway by orthology. The organism may not use every step.
Class: Organismal Systems > Digestive system

Genes:
  Blon_2260: 5-formyltetrahydrofolate cyclo-ligase [K01934; EC 6.3.3.2]
  Blon_2141: Dihydrofolate reductase [K00287; EC 1.5.1.3]
  Blon_1847: Glycine hydroxymethyltransferase [K00600; EC 2.1.2.1]
  Blon_2142: Thymidylate synthase [K00560; EC 2.1.1.45]
